Folate Metabolism in an organism or community that the file does not name
Subsystem of SRR9274882.asm1 (Gibbons-Lab/2021_microbiome_course_data), a genome-scale metabolic model of an organism or community that the file does not name. It holds 13 reactions and 11 genes.
The model file names no subsystems; reactions are grouped by the subsystem or pathway that their identifiers have in BiGG, VMH, KEGG or MetaCyc, so a group may be only a fragment of its pathway.

1. Folate reductase, EC 1.5.1.3
   Folate + NADPH + H+ → 7,8-Dihydrofolate + NADP+  (cytosol)
   Genes: k141_104_161
   Rhea 31103, 31104; KEGG R02236; MetaNetX MNXR97400

2. Formate-tetrahydrofolate ligase, EC 6.3.4.3
   ATP + Formate + 5,6,7,8-Tetrahydrofolate → 10-Formyltetrahydrofolate + ADP + Phosphate  (cytosol)
   Genes: k141_42_197 or k141_93_19
   Rhea 20221, 20222; KEGG R00943; MetaNetX MNXR99672

3. Methenyltetrahydrofolate cyclohydrolase, EC 1.5.1.15, 3.5.4.9
   H2O + 5,10-Methenyltetrahydrofolate ⇌ 10-Formyltetrahydrofolate + H+  (cytosol)
   Genes: k141_42_197 or k141_93_19
   Rhea 23700, 23701; KEGG R01655; MetaNetX MNXR101748

4. Glycine Cleavage System, EC 1.4.4.2, 1.8.1.4, 2.1.2.10
   Glycine + NAD+ + 5,6,7,8-Tetrahydrofolate → CO2 + 5,10-Methylenetetrahydrofolate + NADH + Ammonium  (cytosol)
   Genes: k141_64_11 or (k141_102_14 and k141_64_11)
   Rhea 27758, 27759; KEGG R01221; MetaNetX MNXR100330

5. Methylenetetrahydrofolate dehydrogenase (NADP), EC 1.5.1.5
   5,10-Methylenetetrahydrofolate + NADP+ ⇌ 5,10-Methenyltetrahydrofolate + NADPH  (cytosol)
   Genes: k141_42_197 or k141_93_19
   Rhea 22812, 22813; KEGG R01220; MetaNetX MNXR101749

6. Methenyltetrahydrofolate cyclohydrolase, EC 1.5.1.15, 3.5.4.9
   H2O + 5,10-Methenyltetrahydrofolate → 10-Formyltetrahydrofolate + H+  (cytosol)
   Genes: k141_42_197
   Rhea 23700, 23701; KEGG R01655; MetaNetX MNXR101748

7. Tetrahydrofolate aminomethyltransferase, EC 2.1.2.10
   H2O + 5,10-Methenyltetrahydrofolate → 5-Formyltetrahydrofolate + H+  (cytosol)
   Genes: k141_102_49
   Rhea 34767, 34768; KEGG R02300; MetaNetX MNXR99614

8. 5 formethyltetrahydrofolate cyclo ligase, EC 6.3.3.2
   5-Formyltetrahydrofolate + ATP → ADP + 5,10-Methenyltetrahydrofolate + Phosphate  (cytosol)
   Genes: k141_93_142
   Rhea 10488, 10489; KEGG R02301; MetaNetX MNXR99668

9. Methylenetetrahydrofolate dehydrogenase  NAD, EC 1.5.1.15
   5,10-Methylenetetrahydrofolate + NAD+ → 5,10-Methenyltetrahydrofolate + NADH  (cytosol)
   Genes: k141_42_197
   Rhea 22892, 22893; KEGG R01218; MetaNetX MNXR101750

10. 5,10-methylenetetrahydrofolate reductase (NADH), EC 1.5.1.20
   2 H+ + 5,10-Methylenetetrahydrofolate + NADH → 5-Methyltetrahydrofolate + NAD+  (cytosol)
   Genes: k141_42_54
   Rhea 19821, 19822; KEGG R07168; MetaNetX MNXR101751

11. 5 10 methylenetetrahydrofolatereductase  NADPH, EC 1.5.1.20
   2 H+ + 5,10-Methylenetetrahydrofolate + NADPH → 5-Methyltetrahydrofolate + NADP+  (cytosol)
   Genes: k141_42_54
   Rhea 19817, 19818; KEGG R01224; MetaNetX MNXR101752

12. 2-amino-4-hydroxy-6-hydroxymethyldihydropteridine diphosphokinase
   2 Amino 4 hydroxy 6 hydroxymethyl 7 8 dihydropteridine + ATP → 2 Amino 4 hydroxy 6 hydroxymethyl 7 8 dihydropteridine diphosphate + AMP + H+  (cytosol)
   Genes: k141_104_148 or k141_104_150
   MetaNetX MNXR138523

13. Dihydropteroate synthase, EC 2.5.1.15
   2 Amino 4 hydroxy 6 hydroxymethyl 7 8 dihydropteridine diphosphate + 4-Aminobenzoate → Dihydropteroate + Diphosphate  (cytosol)
   Genes: k141_104_149
   MetaNetX MNXR143108

Genes: k141_104_149, k141_104_161, k141_93_142, k141_42_197, k141_93_19, k141_64_11, k141_102_14, k141_104_148, k141_104_150, k141_42_54, k141_102_49